De Novo Triacylglycerol Biosynthesis TG(16:1(9Z)/22:4(7Z,10Z,13Z,16Z)/20:4(5Z,8Z,11Z,14Z)) (SMP0154611, PW156280)

Organism: Bos taurus
Category: Metabolite Pathway / Metabolic
Propagated by homology from SMP0021522

Summary:
A triglyceride (TG, triacylglycerol, TAG, or triacylglyceride) is an ester derived from glycerol and three fatty acids. Triglycerides are the main constituents of body fat in humans and other animals, as well as vegetable fat. They are also present in the blood to enable the bidirectional transference of adipose fat and blood glucose from the liver, and are a major component of human skin oils. (Wikipedia) De novo biosynthesis of triglycerides is also known as the phosphatidic acid pathway, and it is mainly associated with the liver and adipose tissue. All membrane-localized enzymes are coloured dark green in the image. First, dihydroxyacetone phosphate (or glycerone phosphate) from glycolysis is used by the cytosolic enzyme glycerol-3-phosphate dehydrogenase [NAD(+)] to synthesize sn-glycerol 3-phosphate. Second, the mitochondrial outer membrane enzyme glycerol-3-phosphate acyltransferase esterifies an acyl-group to the sn-1 position of sn-glycerol 3-phosphate to form 1-acyl-sn-glycerol 3-phosphate (lysophosphatidic acid or LPA). The next three steps are localized to the endoplasmic reticulum membrane. The enzyme 1-acyl-sn-glycerol-3-phosphate acyltransferase converts LPA into phosphatidic acid (1,2-diacyl-sn-glycerol 3-phosphate) by esterifying an acyl-group to the sn-2 position of the glycerol backbone. Next, magnesium-dependent phosphatidate phosphatase catalyzes the conversion of phosphatidic acid into diacylglycerol. Last, the enzyme diacylglycerol O-acyltransferase synthesizes triacylglycerol from diacylglycerol and a fatty acyl-CoA.

Reactions among these elements:
1. Dihydroxyacetone phosphate + NADH => Glycerol 3-phosphate + NAD; catalyst: Glycerol-3-phosphate dehydrogenase [NAD(+)], cytoplasmic (GPD1)
2. Palmitoleyl-CoA + Glycerol 3-phosphate => Coenzyme A + LysoPA(16:1(9Z)/0:0); catalyst: Glycerol-3-phosphate acyltransferase (GNPAT), glycerol-3-phosphate acyltransferase
3. LysoPA(16:1(9Z)/0:0) + Adrenoyl-CoA => Coenzyme A + PA(16:1(9Z)/22:4(7Z,10Z,13Z,16Z)); catalyst: 1-Acyl-sn-glycerol-3-phosphate acyltransferase (AGPAT1)
4. PA(16:1(9Z)/22:4(7Z,10Z,13Z,16Z)) + Water => DG(16:1(9Z)/22:4(7Z,10Z,13Z,16Z)/0:0) + Phosphate; catalyst: Phosphatidate phosphatase
5. DG(16:1(9Z)/22:4(7Z,10Z,13Z,16Z)/0:0) + Arachidonyl-CoA => TG(16:1(9Z)/22:4(7Z,10Z,13Z,16Z)/20:4(5Z,8Z,11Z,14Z)) + Coenzyme A; catalyst: Diacylglycerol O-acyltransferase

Proteins:
Glycerol-3-phosphate dehydrogenase [NAD(+)], cytoplasmic (GPD1, Q5EA88)

Metabolites:
Adrenoyl-CoA; Arachidonyl-CoA; Coenzyme A; DG(16:1(9Z)/22:4(7Z,10Z,13Z,16Z)/0:0); Dihydroxyacetone phosphate; Glycerol 3-phosphate; Hydrogen Ion; LysoPA(16:1(9Z)/0:0); NAD; NADH; PA(16:1(9Z)/22:4(7Z,10Z,13Z,16Z)); Palmitoleyl-CoA; Phosphate; TG(16:1(9Z)/22:4(7Z,10Z,13Z,16Z)/20:4(5Z,8Z,11Z,14Z)); Water

References:
PMID 16305752, PMID 16276094, PMID 11860120, PMID 19393038, PMID 11827942, PMID 12077321